AGORA2 Lachnobacterium bovis C6A12: Glycerophospholipid metabolism
Organism: Lachnobacterium bovis C6A12
119 reactions and 13 genes.
Reactions are grouped by the subsystem they have in other AGORA2 strains.

1. 14-methyl-hexa-decanoyl-ACP[acyl-carrier-protein] transferase, EC 2.3.1.180
   14-methyl-hexa-decanoyl-ACP + CoA <=> acyl carrier protein + fa12coa,Anteiso-C17:0 CoA Anteisoheptadecanoyl-CoA  (cytoplasm)
   Genes: T535_RS0105570

2. 2-methylbutanoyl-CoA[acyl-carrier-protein] transferase, EC 2.3.1.180
   2-methylbutanoyl-CoA(4-) + acyl carrier protein <=> 2-methylbutanoyl-ACP,2-methylbutyryl-ACP + CoA  (cytoplasm)
   Genes: T535_RS0105570

3. 12-methyl-tetra-decanoyl-ACP[acyl-carrier-protein] transferase, EC 2.3.1.180
   12-methyl-tetra-decanoyl-ACP + CoA <=> acyl carrier protein + fa4coa,Anteiso-C15:0 CoA Anteisopentadecanoyl-CoA  (cytoplasm)
   Genes: T535_RS0105570

4. 2-methylpropionyl-CoA[acyl-carrier-protein] transferase, EC 2.3.1.180
   acyl carrier protein + isobutyryl-CoA(4-) <=> 2-methylpropionyl-ACP,isobutyryl-ACP + CoA  (cytoplasm)
   Genes: T535_RS0105570

5. 14-methyl-pentadecanoyl-ACP[acyl-carrier-protein] transferase, EC 2.3.1.180
   14-methyl-pentadecanoyl-ACP + CoA <=> acyl carrier protein + fa6coa,Iso-C16:0 CoA Isohexadecanoyl-CoA  (cytoplasm)
   Genes: T535_RS0105570

6. 15-methyl-hexa-decanoyl-ACP[acyl-carrier-protein] transferase, EC 2.3.1.180
   15-methyl-hexa-decanoyl-ACP + CoA <=> acyl carrier protein + fa11coa, Iso-C17:0 CoA Isoheptadecanoyl-CoA  (cytoplasm)
   Genes: T535_RS0105570

7. 13-methyl-tetra-decanoyl-ACP[acyl-carrier-protein] transferase, EC 2.3.1.180
   13-methyl-tetra-decanoyl-ACP + CoA <=> acyl carrier protein + fa3coa,Iso-C15:0 CoA Isopentadecanoyl-CoA  (cytoplasm)
   Genes: T535_RS0105570

8. 12-methyl-tridecanoyl-ACP[acyl-carrier-protein] transferase, EC 2.3.1.180
   12-methyl-tridecanoyl-ACP + CoA <=> acyl carrier protein + fa1coa,Iso-C14:0 CoA Isotetradecanoyl-CoA  (cytoplasm)
   Genes: T535_RS0105570

9. 3-methylbutanoyl-CoA[acyl-carrier-protein] transferase, EC 2.3.1.180
   acyl carrier protein + Isovaleryl-CoA <=> 3-methylbutanoyl-ACP,isovaleryl-ACP + CoA  (cytoplasm)
   Genes: T535_RS0105570

10. hexadecanoyl-ACP[acyl-carrier-protein] transferase, EC 2.3.1.180
   CoA + Palmitoyl-ACP (n-C16:0ACP) <=> acyl carrier protein + Palmitoyl-CoA (n-C16:0CoA)  (cytoplasm)
   Genes: T535_RS0105570

11. stearyl-ACP[acyl-carrier-protein] transferase, EC 2.3.1.180
   CoA + Octadecanoyl-ACP (n-C18:0ACP) <=> acyl carrier protein + Stearoyl-CoA (n-C18:0CoA)  (cytoplasm)
   Genes: T535_RS0105570

12. tetradecanoyl-ACP[acyl-carrier-protein] transferase, EC 2.3.1.180
   CoA + Myristoyl-ACP (n-C14:0ACP) <=> acyl carrier protein + Tetradecanoyl-CoA (n-C14:0CoA)  (cytoplasm)
   Genes: T535_RS0105570

13. myristoyl-1-acylglycerol-3-phosphate O-acyltransferase, EC 2.3.1.51
   1-tetradecanoyl-sn-glycerol 3-phosphate + Tetradecanoyl-CoA (n-C14:0CoA) => CoA + 1,2-ditetradecanoyl-sn-glycerol 3-phosphate  (cytoplasm)
   Genes: T535_RS0103285 or T535_RS0101420

14. CDP-diacylglycerol synthetase (n-C14:0), EC 2.7.7.41
   CTP + H+ + 1,2-ditetradecanoyl-sn-glycerol 3-phosphate => CDP-1,2-ditetradecanoylglycerol + Diphosphate  (cytoplasm)
   Genes: T535_RS0104575

15. Phosphatidylglycerol synthase (n-C14:0), EC 2.7.8.5
   CDP-1,2-ditetradecanoylglycerol + Glycerol 3-phosphate => CMP + H+ + Phosphatidylglycerophosphate (ditetradecanoyl, n-C14:0)  (cytoplasm)
   Genes: T535_RS0104945

16. phosphatidylglycerol phosphate phosphatase (n-C14:0), EC 3.1.3.27
   H2O + Phosphatidylglycerophosphate (ditetradecanoyl, n-C14:0) => Phosphatidylglycerol (ditetradecanoyl, n-C14:0) + phosphate  (cytoplasm)
   Genes: T535_RS0109915

17. myristoyl-cardiolipin synthase, EC 2.7.8.-
   2 Phosphatidylglycerol (ditetradecanoyl, n-C14:0) <=> cardiolipin (tetratetradecanoyl, n-C14:0) + Glycerol  (cytoplasm)
   Genes: T535_RS0104705

18. palmitoyl-cardiolipin synthase, EC 2.7.8.-
   2 Phosphatidylglycerol (dihexadecanoyl, n-C16:0) <=> cardiolipin (tetrahexadecanoyl, n-C16:0) + Glycerol  (cytoplasm)
   Genes: T535_RS0104705

19. stearoyl-cardiolipin synthase, EC 2.7.8.-
   2 Phosphatidylglycerol (dioctadecanoyl, n-C18:0) <=> cardiolipin (tetraoctadecanoyl, n-C18:0) + Glycerol  (cytoplasm)
   Genes: T535_RS0104705

20. anteisopentadecanoyl-cardiolipin synthase, EC 2.7.8.-
   2 Phosphatidylglycerol (12-methyl-tetradecanoyl, anteiso-C15) <=> cardiolipin (12-methyl-tetradecanoyl, anteiso-C15) + Glycerol  (cytoplasm)
   Genes: T535_RS0104705

21. anteisoheptadecanoyl-cardiolipin synthase, EC 2.7.8.-
   2 Phosphatidylglycerol (14-methyl-hexadecanoyl, anteiso-C17) <=> cardiolipin (14-methyl-hexadecanoyl, anteiso-C17) + Glycerol  (cytoplasm)
   Genes: T535_RS0104705

22. isotetradecanoyl-cardiolipin synthase, EC 2.7.8.-
   2 Phosphatidylglycerol (12-methyltridecanoyl, iso-C14) <=> cardiolipin (12-methyl-tridecanoyl, iso-C14) + Glycerol  (cytoplasm)
   Genes: T535_RS0104705

23. isopentadecanoyl-cardiolipin synthase, EC 2.7.8.-
   2 Phosphatidylglycerol (13-methyltetradecanoyl, iso-C15) <=> cardiolipin (13-methyl-tetradecanoyl, iso-C15) + Glycerol  (cytoplasm)
   Genes: T535_RS0104705

24. isohexadecanoyl-cardiolipin synthase, EC 2.7.8.-
   2 Phosphatidylglycerol (14-methylpentadecanoyl, iso-C16) <=> cardiolipin (14-methyl-pentadecanoyl, iso-C16) + Glycerol  (cytoplasm)
   Genes: T535_RS0104705

25. isoheptadecanoyl-cardiolipin synthase, EC 2.7.8.-
   2 Phosphatidylglycerol (15-methyl-hexadecanoyl, iso-C17) <=> cardiolipin (15-methyl-hexadecanoyl, iso-C17) + Glycerol  (cytoplasm)
   Genes: T535_RS0104705

26. Glycerol Kinase, EC 2.7.1.30
   ATP + Glycerol => ADP + Glycerol 3-phosphate + H+  (cytoplasm)
   Genes: T535_RS0107720

27. glycerol-3-phosphate acyltransferase (C12:0), EC 2.3.1.15
   Dodecanoyl-ACP (n-C12:0ACP) + Glycerol 3-phosphate => 1-acyl-sn-glycerol 3-phosphate(2-) + acyl carrier protein  (cytoplasm)
   Genes: T535_RS0109125 and T535_RS0109010

28. 1-tetradecanoyl-sn-glycerol 3-phosphate O-acyltransferase (n-C12:0), EC 2.3.1.51
   1-acyl-sn-glycerol 3-phosphate(2-) + Dodecanoyl-ACP (n-C12:0ACP) => acyl carrier protein + 1,2-didodecanoyl-sn-glycerol 3-phosphate  (cytoplasm)
   Genes: T535_RS0103285 or T535_RS0101420

29. CDP-diacylglycerol synthetase (n-C12:0), EC 2.7.7.41
   CTP + H+ + 1,2-didodecanoyl-sn-glycerol 3-phosphate => CDP-1,2-didodecanoylglycerol + Diphosphate  (cytoplasm)
   Genes: T535_RS0104575

30. Phosphatidylglycerol synthase (n-C12:0), EC 2.7.8.5
   CDP-1,2-didodecanoylglycerol + Glycerol 3-phosphate => CMP + H+ + Phosphatidylglycerophosphate (didodecanoyl, n-C12:0)  (cytoplasm)
   Genes: T535_RS0104945

31. phosphatidylglycerol phosphate phosphatase (n-C14:0), EC 3.1.3.27
   H2O + Phosphatidylglycerophosphate (didodecanoyl, n-C12:0) => Phosphatidylglycerol (didodecanoyl, n-C12:0) + phosphate  (cytoplasm)
   Genes: T535_RS0109915

32. Phosphatidylserine syntase (n-C12:0), EC 2.7.8.8
   CDP-1,2-didodecanoylglycerol + L-serine => CMP + H+ + phosphatidylserine (didodecanoyl, n-C12:0)  (cytoplasm)
   Genes: T535_RS0103770

33. Phosphatidylserine decarboxylase (n-C12:0), EC 4.1.1.65
   H+ + phosphatidylserine (didodecanoyl, n-C12:0) => CO2 + phosphatidylethanolamine (didodecanoyl, n-C12:0)  (cytoplasm)
   Genes: T535_RS0103775

34. glycerol-3-phosphate acyltransferase (C14:0), EC 2.3.1.15
   Glycerol 3-phosphate + Myristoyl-ACP (n-C14:0ACP) => 1-tetradecanoyl-sn-glycerol 3-phosphate + acyl carrier protein  (cytoplasm)
   Genes: T535_RS0109010 and T535_RS0109125

35. 1-tetradecanoyl-sn-glycerol 3-phosphate O-acyltransferase (n-C14:0), EC 2.3.1.51
   1-tetradecanoyl-sn-glycerol 3-phosphate + Myristoyl-ACP (n-C14:0ACP) => acyl carrier protein + 1,2-ditetradecanoyl-sn-glycerol 3-phosphate  (cytoplasm)
   Genes: T535_RS0103285 or T535_RS0101420

36. glycerol-3-phosphate acyltransferase (C14:1), EC 2.3.1.15
   Glycerol 3-phosphate + cis-tetradec-7-enoyl-[acyl-carrier protein] (n-C14:1) => 1-tetradec-7-enoyl-sn-glycerol 3-phosphate + acyl carrier protein  (cytoplasm)
   Genes: T535_RS0109125 and T535_RS0109010

37. 1-tetradec-7-enoyl-sn-glycerol 3-phosphate O-acyltransferase (n-C14:1), EC 2.3.1.51
   1-tetradec-7-enoyl-sn-glycerol 3-phosphate + cis-tetradec-7-enoyl-[acyl-carrier protein] (n-C14:1) => acyl carrier protein + 1,2-ditetradec-7-enoyl-sn-glycerol 3-phosphate  (cytoplasm)
   Genes: T535_RS0101420 or T535_RS0103285

38. CDP-diacylglycerol synthetase (n-C14:1), EC 2.7.7.41
   CTP + H+ + 1,2-ditetradec-7-enoyl-sn-glycerol 3-phosphate => CDP-1,2-ditetradec-7-enoylglycerol + Diphosphate  (cytoplasm)
   Genes: T535_RS0104575

39. Phosphatidylglycerol synthase (n-C14:1), EC 2.7.8.5
   CDP-1,2-ditetradec-7-enoylglycerol + Glycerol 3-phosphate => CMP + H+ + Phosphatidylglycerophosphate (ditetradec-7-enoyl, n-C14:1)  (cytoplasm)
   Genes: T535_RS0104945

40. phosphatidylglycerol phosphate phosphatase (n-C14:1), EC 3.1.3.27
   H2O + Phosphatidylglycerophosphate (ditetradec-7-enoyl, n-C14:1) => Phosphatidylglycerol (ditetradec-7-enoyl, n-C14:1) + phosphate  (cytoplasm)
   Genes: T535_RS0109915

41. Phosphatidylserine syntase (n-C14:1), EC 2.7.8.8
   CDP-1,2-ditetradec-7-enoylglycerol + L-serine => CMP + H+ + phosphatidylserine (ditetradec-7-enoyl, n-C14:1)  (cytoplasm)
   Genes: T535_RS0103770

42. Phosphatidylserine decarboxylase (n-C14:1), EC 4.1.1.65
   H+ + phosphatidylserine (ditetradec-7-enoyl, n-C14:1) => CO2 + phosphatidylethanolamine (ditetradec-7-enoyl, n-C14:1)  (cytoplasm)
   Genes: T535_RS0103775

43. glycerol-3-phosphate acyltransferase (C16:0), EC 2.3.1.15
   Glycerol 3-phosphate + Palmitoyl-ACP (n-C16:0ACP) => 1-hexadecanoyl-sn-glycerol 3-phosphate + acyl carrier protein  (cytoplasm)
   Genes: T535_RS0109010 and T535_RS0109125

44. palmitoyl-1-acylglycerol-3-phosphate O-acyltransferase, EC 2.3.1.51
   1-hexadecanoyl-sn-glycerol 3-phosphate + Palmitoyl-CoA (n-C16:0CoA) => CoA + 1,2-dihexadecanoyl-sn-glycerol 3-phosphate  (cytoplasm)
   Genes: T535_RS0101420 or T535_RS0103285

45. CDP-diacylglycerol synthetase (n-C16:0), EC 2.7.7.41
   CTP + H+ + 1,2-dihexadecanoyl-sn-glycerol 3-phosphate => CDP-1,2-dihexadecanoylglycerol + Diphosphate  (cytoplasm)
   Genes: T535_RS0104575

46. Phosphatidylglycerol synthase (n-C16:0), EC 2.7.8.5
   CDP-1,2-dihexadecanoylglycerol + Glycerol 3-phosphate => CMP + H+ + Phosphatidylglycerophosphate (dihexadecanoyl, n-C16:0)  (cytoplasm)
   Genes: T535_RS0104945

47. phosphatidylglycerol phosphate phosphatase (n-C16:0), EC 3.1.3.27
   H2O + Phosphatidylglycerophosphate (dihexadecanoyl, n-C16:0) => Phosphatidylglycerol (dihexadecanoyl, n-C16:0) + phosphate  (cytoplasm)
   Genes: T535_RS0109915

48. Phosphatidylserine syntase (n-C16:0), EC 2.7.8.8
   CDP-1,2-dihexadecanoylglycerol + L-serine => CMP + H+ + phosphatidylserine (dihexadecanoyl, n-C16:0)  (cytoplasm)
   Genes: T535_RS0103770

49. Phosphatidylserine decarboxylase (n-C16:0), EC 4.1.1.65
   H+ + phosphatidylserine (dihexadecanoyl, n-C16:0) => CO2 + phosphatidylethanolamine (dihexadecanoyl, n-C16:0)  (cytoplasm)
   Genes: T535_RS0103775

50. 1-hexadecanoyl-sn-glycerol 3-phosphate O-acyltransferase (n-C16:0), EC 2.3.1.51
   1-hexadecanoyl-sn-glycerol 3-phosphate + Palmitoyl-ACP (n-C16:0ACP) => acyl carrier protein + 1,2-dihexadecanoyl-sn-glycerol 3-phosphate  (cytoplasm)
   Genes: T535_RS0101420 or T535_RS0103285

51. glycerol-3-phosphate acyltransferase (C16:1), EC 2.3.1.15
   Glycerol 3-phosphate + cis-hexadec-9-enoyl-[acyl-carrier protein] (n-C16:1) => 1-hexadec-9-enoyl-sn-glycerol 3-phosphate + acyl carrier protein  (cytoplasm)
   Genes: T535_RS0109010 and T535_RS0109125

52. 1-hexadec-7-enoyl-sn-glycerol 3-phosphate O-acyltransferase (n-C16:1), EC 2.3.1.51
   1-hexadec-9-enoyl-sn-glycerol 3-phosphate + cis-hexadec-9-enoyl-[acyl-carrier protein] (n-C16:1) => acyl carrier protein + 1,2-dihexadec-9-enoyl-sn-glycerol 3-phosphate  (cytoplasm)
   Genes: T535_RS0103285 or T535_RS0101420

53. CDP-diacylglycerol synthetase (n-C16:1), EC 2.7.7.41
   CTP + H+ + 1,2-dihexadec-9-enoyl-sn-glycerol 3-phosphate => CDP-1,2-dihexadec-9-enoylglycerol + Diphosphate  (cytoplasm)
   Genes: T535_RS0104575

54. Phosphatidylglycerol synthase (n-C16:1), EC 2.7.8.5
   CDP-1,2-dihexadec-9-enoylglycerol + Glycerol 3-phosphate => CMP + H+ + Phosphatidylglycerophosphate (dihexadec-9-enoyl, n-C16:1)  (cytoplasm)
   Genes: T535_RS0104945

55. phosphatidylglycerol phosphate phosphatase (n-C16:1), EC 3.1.3.27
   H2O + Phosphatidylglycerophosphate (dihexadec-9-enoyl, n-C16:1) => Phosphatidylglycerol (dihexadec-9-enoyl, n-C16:1) + phosphate  (cytoplasm)
   Genes: T535_RS0109915

56. Phosphatidylserine syntase (n-C16:1), EC 2.7.8.8
   CDP-1,2-dihexadec-9-enoylglycerol + L-serine => CMP + H+ + phosphatidylserine (dihexadec-9-enoyl, n-C16:1)  (cytoplasm)
   Genes: T535_RS0103770

57. Phosphatidylserine decarboxylase (n-C16:1), EC 4.1.1.65
   H+ + phosphatidylserine (dihexadec-9-enoyl, n-C16:1) => CO2 + phosphatidylethanolamine (dihexadec-9enoyl, n-C16:1)  (cytoplasm)
   Genes: T535_RS0103775

58. glycerol-3-phosphate acyltransferase (C18:0), EC 2.3.1.15
   Glycerol 3-phosphate + Octadecanoyl-ACP (n-C18:0ACP) => 1-octadecanoyl-sn-glycerol 3-phosphate + acyl carrier protein  (cytoplasm)
   Genes: T535_RS0109125 and T535_RS0109010

59. stearoyl-1-acylglycerol-3-phosphate O-acyltransferase, EC 2.3.1.51
   1-octadecanoyl-sn-glycerol 3-phosphate + Stearoyl-CoA (n-C18:0CoA) => CoA + 1,2-dioctadecanoyl-sn-glycerol 3-phosphate  (cytoplasm)
   Genes: T535_RS0101420 or T535_RS0103285

60. CDP-diacylglycerol synthetase (n-C18:0), EC 2.7.7.41
   CTP + H+ + 1,2-dioctadecanoyl-sn-glycerol 3-phosphate => CDP-1,2-dioctadecanoylglycerol + Diphosphate  (cytoplasm)
   Genes: T535_RS0104575

61. Phosphatidylglycerol synthase (n-C18:0), EC 2.7.8.5
   CDP-1,2-dioctadecanoylglycerol + Glycerol 3-phosphate => CMP + H+ + Phosphatidylglycerophosphate (dioctadecanoyl, n-C18:0)  (cytoplasm)
   Genes: T535_RS0104945

62. phosphatidylglycerol phosphate phosphatase (n-C18:0), EC 3.1.3.27
   H2O + Phosphatidylglycerophosphate (dioctadecanoyl, n-C18:0) => Phosphatidylglycerol (dioctadecanoyl, n-C18:0) + phosphate  (cytoplasm)
   Genes: T535_RS0109915

63. Phosphatidylserine syntase (n-C18:0), EC 2.7.8.8
   CDP-1,2-dioctadecanoylglycerol + L-serine => CMP + H+ + phosphatidylserine (dioctadecanoyl, n-C18:0)  (cytoplasm)
   Genes: T535_RS0103770

64. Phosphatidylserine decarboxylase (n-C18:0), EC 4.1.1.65
   H+ + phosphatidylserine (dioctadecanoyl, n-C18:0) => CO2 + phosphatidylethanolamine (dioctadecanoyl, n-C18:0)  (cytoplasm)
   Genes: T535_RS0103775

65. 1-octadecanoyl-sn-glycerol 3-phosphate O-acyltransferase (n-C18:0), EC 2.3.1.51
   1-octadecanoyl-sn-glycerol 3-phosphate + Octadecanoyl-ACP (n-C18:0ACP) => acyl carrier protein + 1,2-dioctadecanoyl-sn-glycerol 3-phosphate  (cytoplasm)
   Genes: T535_RS0101420 or T535_RS0103285

66. glycerol-3-phosphate acyltransferase (C18:1), EC 2.3.1.15
   Glycerol 3-phosphate + cis-octadec-11-enoyl-[acyl-carrier protein] (n-C18:1) => 1-octadec-11-enoyl-sn-glycerol 3-phosphate + acyl carrier protein  (cytoplasm)
   Genes: T535_RS0109125 and T535_RS0109010

67. 1-octadec-7-enoyl-sn-glycerol 3-phosphate O-acyltransferase (n-C18:1), EC 2.3.1.51
   1-octadec-11-enoyl-sn-glycerol 3-phosphate + cis-octadec-11-enoyl-[acyl-carrier protein] (n-C18:1) => acyl carrier protein + 1,2-dioctadec-11-enoyl-sn-glycerol 3-phosphate  (cytoplasm)
   Genes: T535_RS0103285 or T535_RS0101420

68. CDP-diacylglycerol synthetase (n-C18:1), EC 2.7.7.41
   CTP + H+ + 1,2-dioctadec-11-enoyl-sn-glycerol 3-phosphate => CDP-1,2-dioctadec-11-enoylglycerol + Diphosphate  (cytoplasm)
   Genes: T535_RS0104575

69. Phosphatidylglycerol synthase (n-C18:1), EC 2.7.8.5
   CDP-1,2-dioctadec-11-enoylglycerol + Glycerol 3-phosphate => CMP + H+ + Phosphatidylglycerophosphate (dioctadec-11-enoyl, n-C18:1)  (cytoplasm)
   Genes: T535_RS0104945

70. phosphatidylglycerol phosphate phosphatase (n-C18:1), EC 3.1.3.27
   H2O + Phosphatidylglycerophosphate (dioctadec-11-enoyl, n-C18:1) => Phosphatidylglycerol (dioctadec-11-enoyl, n-C18:1) + phosphate  (cytoplasm)
   Genes: T535_RS0109915

71. Phosphatidylserine syntase (n-C18:1), EC 2.7.8.8
   CDP-1,2-dioctadec-11-enoylglycerol + L-serine => CMP + H+ + phosphatidylserine (dioctadec-11-enoyl, n-C18:1)  (cytoplasm)
   Genes: T535_RS0103770

72. Phosphatidylserine decarboxylase (n-C18:1), EC 4.1.1.65
   H+ + phosphatidylserine (dioctadec-11-enoyl, n-C18:1) => CO2 + phosphatidylethanolamine (dioctadec-11-enoyl, n-C18:1)  (cytoplasm)
   Genes: T535_RS0103775

73. anteisopentadecanoyl-glycerol-3-phosphate O-acyltransferase, EC 2.3.1.15
   fa4coa,Anteiso-C15:0 CoA Anteisopentadecanoyl-CoA + Glycerol 3-phosphate + H+ => 1-anteisopentadecanoyl-sn-glycerol 3-phosphate (12-methyl-tetradecanoyl, anteiso-C15) + CoA  (cytoplasm)
   Genes: T535_RS0109010 and T535_RS0109125

74. anteisopentadecanoyl-1-acylglycerol-3-phosphate O-acyltransferase, EC 2.3.1.51
   1-anteisopentadecanoyl-sn-glycerol 3-phosphate (12-methyl-tetradecanoyl, anteiso-C15) + fa4coa,Anteiso-C15:0 CoA Anteisopentadecanoyl-CoA => CoA + H+ + 1,2-dianteisopentadecanoyl-sn-glycerol 3-phosphate (12-methyl-tetradecanoyl, anteiso-C15)  (cytoplasm)
   Genes: T535_RS0103285 or T535_RS0101420

75. anteisopentadecanoyl-phosphatidate cytidylyltransferase, EC 2.7.7.41
   CTP + H+ + 1,2-dianteisopentadecanoyl-sn-glycerol 3-phosphate (12-methyl-tetradecanoyl, anteiso-C15) => CDP-1,2-dianteisopentadecanoylglycerol (12-methyl-tetradecanoyl, anteiso-C15) + Diphosphate  (cytoplasm)
   Genes: T535_RS0104575

76. anteisopentadecanoyl-CDPdiacylglycerolsn-glycerol-3-phosphate 3-phosphatidyltransferase, EC 2.7.8.5
   CDP-1,2-dianteisopentadecanoylglycerol (12-methyl-tetradecanoyl, anteiso-C15) + Glycerol 3-phosphate => CMP + H+ + Phosphatidylglycerophosphate (12-methyl-tetradecanoyl, anteiso-C15)  (cytoplasm)
   Genes: T535_RS0104945

77. anteisopentadecanoyl-Phosphatidylglycerophosphate phosphohydrolase, EC 3.1.3.27
   H2O + Phosphatidylglycerophosphate (12-methyl-tetradecanoyl, anteiso-C15) => Phosphatidylglycerol (12-methyl-tetradecanoyl, anteiso-C15) + phosphate  (cytoplasm)
   Genes: T535_RS0109915

78. anteisopentadecanoyl-CDPdiacylglycerol-serine O-phosphatidyltransferase, EC 2.7.8.8
   CDP-1,2-dianteisopentadecanoylglycerol (12-methyl-tetradecanoyl, anteiso-C15) + L-serine => CMP + H+ + Phosphatidylserine (12-methyl-tetradecanoyl, anteiso-C15)  (cytoplasm)
   Genes: T535_RS0103770

79. anteisopentadecanoyl-phosphatidylserine decarboxylase, EC 4.1.1.65
   H+ + Phosphatidylserine (12-methyl-tetradecanoyl, anteiso-C15) => CO2 + Phosphatidylethanolamine (12-methyl-tetradecanoyl, anteiso-C15)  (cytoplasm)
   Genes: T535_RS0103775

80. anteisoheptadecanoyl-glycerol-3-phosphate O-acyltransferase, EC 2.3.1.15
   fa12coa,Anteiso-C17:0 CoA Anteisoheptadecanoyl-CoA + Glycerol 3-phosphate => 1-anteisoheptadecanoyl-sn-glycerol 3-phosphate (14-methyl-hexadecanoyl, anteiso-C17) + CoA  (cytoplasm)
   Genes: T535_RS0109125 and T535_RS0109010

81. anteisoheptadecanoyl-1-acylglycerol-3-phosphate O-acyltransferase, EC 2.3.1.51
   1-anteisoheptadecanoyl-sn-glycerol 3-phosphate (14-methyl-hexadecanoyl, anteiso-C17) + fa12coa,Anteiso-C17:0 CoA Anteisoheptadecanoyl-CoA => CoA + 1,2-dianteisoheptadecanoyl-sn-glycerol 3-phosphate (14-methyl-hexadecanoyl, anteiso-C17)  (cytoplasm)
   Genes: T535_RS0103285 or T535_RS0101420

82. anteisoheptadecanoyl-phosphatidate cytidylyltransferase, EC 2.7.7.41
   CTP + H+ + 1,2-dianteisoheptadecanoyl-sn-glycerol 3-phosphate (14-methyl-hexadecanoyl, anteiso-C17) => CDP-1,2-dianteisoheptadecanoylglycerol (14-methyl-hexadecanoyl, anteiso-C17) + Diphosphate  (cytoplasm)
   Genes: T535_RS0104575

83. anteisoheptadecanoyl-CDPdiacylglycerolsn-glycerol-3-phosphate 3-phosphatidyltransferase, EC 2.7.8.5
   CDP-1,2-dianteisoheptadecanoylglycerol (14-methyl-hexadecanoyl, anteiso-C17) + Glycerol 3-phosphate => CMP + H+ + Phosphatidylglycerophosphate (14-methyl-hexadecanoyl, anteiso-C17)  (cytoplasm)
   Genes: T535_RS0104945

84. anteisoheptadecanoyl-Phosphatidylglycerophosphate phosphohydrolase, EC 3.1.3.27
   H2O + Phosphatidylglycerophosphate (14-methyl-hexadecanoyl, anteiso-C17) => Phosphatidylglycerol (14-methyl-hexadecanoyl, anteiso-C17) + phosphate  (cytoplasm)
   Genes: T535_RS0109915

85. anteisoheptadecanoyl-CDPdiacylglycerol-serine O-phosphatidyltransferase, EC 2.7.8.8
   CDP-1,2-dianteisoheptadecanoylglycerol (14-methyl-hexadecanoyl, anteiso-C17) + L-serine => CMP + H+ + Phosphatidylserine (14-methyl-hexadecanoyl, anteiso-C17)  (cytoplasm)
   Genes: T535_RS0103770

86. anteisoheptadecanoyl-phosphatidylserine decarboxylase, EC 4.1.1.65
   H+ + Phosphatidylserine (14-methyl-hexadecanoyl, anteiso-C17) => CO2 + Phosphatidylethanolamine (14-methyl-hexadecanoyl, anteiso-C17)  (cytoplasm)
   Genes: T535_RS0103775

87. isotetradecanoyl-glycerol-3-phosphate O-acyltransferase, EC 2.3.1.15
   Glycerol 3-phosphate + H+ + fa1coa,Iso-C14:0 CoA Isotetradecanoyl-CoA => 1-isotetradecanoyl-sn-glycerol 3-phosphate (12-methyl-tridecanoyl, iso-C14) + CoA  (cytoplasm)
   Genes: T535_RS0109125 and T535_RS0109010

88. isotetradecanoyl-1-acylglycerol-3-phosphate O-acyltransferase, EC 2.3.1.51
   1-isotetradecanoyl-sn-glycerol 3-phosphate (12-methyl-tridecanoyl, iso-C14) + fa1coa,Iso-C14:0 CoA Isotetradecanoyl-CoA => CoA + H+ + 1,2-diisotetradecanoyl-sn-glycerol 3-phosphate (12-methyl-tridecanoyl, iso-C14)  (cytoplasm)
   Genes: T535_RS0101420 or T535_RS0103285

89. isotetradecanoyl-phosphatidate cytidylyltransferase, EC 2.7.7.41
   CTP + H+ + 1,2-diisotetradecanoyl-sn-glycerol 3-phosphate (12-methyl-tridecanoyl, iso-C14) => CDP-1,2-diisotetradecanoylglycerol (12-methyl-tridecanoyl, iso-C14) + Diphosphate  (cytoplasm)
   Genes: T535_RS0104575

90. isotetradecanoyl-CDPdiacylglycerolsn-glycerol-3-phosphate 3-phosphatidyltransferase, EC 2.7.8.5
   CDP-1,2-diisotetradecanoylglycerol (12-methyl-tridecanoyl, iso-C14) + Glycerol 3-phosphate => CMP + H+ + Phosphatidylglycerophosphate (12-methyltridecanoyl, iso-C14)  (cytoplasm)
   Genes: T535_RS0104945

91. isotetradecanoyl-Phosphatidylglycerophosphate phosphohydrolase, EC 3.1.3.27
   H2O + Phosphatidylglycerophosphate (12-methyltridecanoyl, iso-C14) => Phosphatidylglycerol (12-methyltridecanoyl, iso-C14) + phosphate  (cytoplasm)
   Genes: T535_RS0109915

92. isotetradecanoyl-CDPdiacylglycerol-serine O-phosphatidyltransferase, EC 2.7.8.8
   CDP-1,2-diisotetradecanoylglycerol (12-methyl-tridecanoyl, iso-C14) + L-serine => CMP + H+ + Phosphatidylserine (12-methyl-tridecanoyl, iso-C14)  (cytoplasm)
   Genes: T535_RS0103770

93. isotetradecanoyl-phosphatidylserine decarboxylase, EC 4.1.1.65
   H+ + Phosphatidylserine (12-methyl-tridecanoyl, iso-C14) => CO2 + Phosphatidylethanolamine (12-methyl-tridecanoyl, iso-C14)  (cytoplasm)
   Genes: T535_RS0103775

94. isopentadecanoyl-glycerol-3-phosphate O-acyltransferase, EC 2.3.1.15
   Glycerol 3-phosphate + H+ + fa3coa,Iso-C15:0 CoA Isopentadecanoyl-CoA => 1-isopentadecanoyl-sn-glycerol 3-phosphate (13-methyl-tetradecanoyl, iso-C15) + CoA  (cytoplasm)
   Genes: T535_RS0109010 and T535_RS0109125

95. isopentadecanoyl-1-acylglycerol-3-phosphate O-acyltransferase, EC 2.3.1.51
   1-isopentadecanoyl-sn-glycerol 3-phosphate (13-methyl-tetradecanoyl, iso-C15) + fa3coa,Iso-C15:0 CoA Isopentadecanoyl-CoA => CoA + H+ + 1,2-diisopentadecanoyl-sn-glycerol 3-phosphate (13-methyl-tetradecanoyl, iso-C15)  (cytoplasm)
   Genes: T535_RS0101420 or T535_RS0103285

96. isopentadecanoyl-phosphatidate cytidylyltransferase, EC 2.7.7.41
   CTP + H+ + 1,2-diisopentadecanoyl-sn-glycerol 3-phosphate (13-methyl-tetradecanoyl, iso-C15) => CDP-1,2-diisopentadecanoylglycerol (13-methyl-tetradecanoyl, iso-C15) + Diphosphate  (cytoplasm)
   Genes: T535_RS0104575

97. isopentadecanoyl-CDPdiacylglycerolsn-glycerol-3-phosphate 3-phosphatidyltransferase, EC 2.7.8.5
   CDP-1,2-diisopentadecanoylglycerol (13-methyl-tetradecanoyl, iso-C15) + Glycerol 3-phosphate => CMP + H+ + Phosphatidylglycerophosphate (13-methyltetradecanoyl, iso-C15)  (cytoplasm)
   Genes: T535_RS0104945

98. isopentadecanoyl-Phosphatidylglycerophosphate phosphohydrolase, EC 3.1.3.27
   H2O + Phosphatidylglycerophosphate (13-methyltetradecanoyl, iso-C15) => Phosphatidylglycerol (13-methyltetradecanoyl, iso-C15) + phosphate  (cytoplasm)
   Genes: T535_RS0109915

99. isopentadecanoyl-CDPdiacylglycerol-serine O-phosphatidyltransferase, EC 2.7.8.8
   CDP-1,2-diisopentadecanoylglycerol (13-methyl-tetradecanoyl, iso-C15) + L-serine => CMP + H+ + Phosphatidylserine (13-methyl-tetradecanoyl, iso-C15)  (cytoplasm)
   Genes: T535_RS0103770

100. isopentadecanoyl-phosphatidylserine decarboxylase, EC 4.1.1.65
   H+ + Phosphatidylserine (13-methyl-tetradecanoyl, iso-C15) => CO2 + Phosphatidylethanolamine (13-methyl-tetradecanoyl, iso-C15)  (cytoplasm)
   Genes: T535_RS0103775

101. isohexadecanoyl-glycerol-3-phosphate O-acyltransferase, EC 2.3.1.15
   Glycerol 3-phosphate + H+ + fa6coa,Iso-C16:0 CoA Isohexadecanoyl-CoA => 1-isohexadecanoyl-sn-glycerol 3-phosphate (14-methyl-pentadecanoyl, iso-C16) + CoA  (cytoplasm)
   Genes: T535_RS0109125 and T535_RS0109010

102. isohexadecanoyl-1-acylglycerol-3-phosphate O-acyltransferase, EC 2.3.1.51
   1-isohexadecanoyl-sn-glycerol 3-phosphate (14-methyl-pentadecanoyl, iso-C16) + fa6coa,Iso-C16:0 CoA Isohexadecanoyl-CoA => CoA + H+ + 1,2-diisohexadecanoyl-sn-glycerol 3-phosphate (14-methyl-pentadecanoyl, iso-C16)  (cytoplasm)
   Genes: T535_RS0101420 or T535_RS0103285

103. isohexadecanoyl-phosphatidate cytidylyltransferase, EC 2.7.7.41
   CTP + H+ + 1,2-diisohexadecanoyl-sn-glycerol 3-phosphate (14-methyl-pentadecanoyl, iso-C16) => CDP-1,2-diisohexadecanoylglycerol (14-methyl-pentadecanoyl, iso-C16) + Diphosphate  (cytoplasm)
   Genes: T535_RS0104575

104. isohexadecanoyl-CDPdiacylglycerolsn-glycerol-3-phosphate 3-phosphatidyltransferase, EC 2.7.8.5
   CDP-1,2-diisohexadecanoylglycerol (14-methyl-pentadecanoyl, iso-C16) + Glycerol 3-phosphate => CMP + H+ + Phosphatidylglycerophosphate (14-methylpentadecanoyl, iso-C16)  (cytoplasm)
   Genes: T535_RS0104945

105. isohexadecanoyl-Phosphatidylglycerophosphate phosphohydrolase, EC 3.1.3.27
   H2O + Phosphatidylglycerophosphate (14-methylpentadecanoyl, iso-C16) => Phosphatidylglycerol (14-methylpentadecanoyl, iso-C16) + phosphate  (cytoplasm)
   Genes: T535_RS0109915

106. isohexadecanoyl-CDPdiacylglycerol-serine O-phosphatidyltransferase, EC 2.7.8.8
   CDP-1,2-diisohexadecanoylglycerol (14-methyl-pentadecanoyl, iso-C16) + L-serine => CMP + H+ + Phosphatidylserine (14-methyl-pentadecanoyl, iso-C16)  (cytoplasm)
   Genes: T535_RS0103770

107. isohexadecanoyl-phosphatidylserine decarboxylase, EC 4.1.1.65
   H+ + Phosphatidylserine (14-methyl-pentadecanoyl, iso-C16) => CO2 + Phosphatidylethanolamine (14-methyl-pentadecanoyl, iso-C16)  (cytoplasm)
   Genes: T535_RS0103775

108. isoheptadecanoyl-glycerol-3-phosphate O-acyltransferase, EC 2.3.1.15
   Glycerol 3-phosphate + fa11coa, Iso-C17:0 CoA Isoheptadecanoyl-CoA => 1-isoheptadecanoyl-sn-glycerol 3-phosphate (15-methyl-hexadecanoyl, iso-C17) + CoA  (cytoplasm)
   Genes: T535_RS0109125 and T535_RS0109010

109. isoheptadecanoyl-1-acylglycerol-3-phosphate O-acyltransferase, EC 2.3.1.51
   1-isoheptadecanoyl-sn-glycerol 3-phosphate (15-methyl-hexadecanoyl, iso-C17) + fa11coa, Iso-C17:0 CoA Isoheptadecanoyl-CoA => CoA + 1,2-diisoheptadecanoyl-sn-glycerol 3-phosphate (15-methyl-hexadecanoyl, iso-C17)  (cytoplasm)
   Genes: T535_RS0103285 or T535_RS0101420

110. isoheptadecanoyl-phosphatidate cytidylyltransferase, EC 2.7.7.41
   CTP + H+ + 1,2-diisoheptadecanoyl-sn-glycerol 3-phosphate (15-methyl-hexadecanoyl, iso-C17) => CDP-1,2-diisoheptadecanoylglycerol (15-methyl-hexadecanoyl, iso-C17) + Diphosphate  (cytoplasm)
   Genes: T535_RS0104575

111. isoheptadecanoyl-CDPdiacylglycerolsn-glycerol-3-phosphate 3-phosphatidyltransferase, EC 2.7.8.5
   CDP-1,2-diisoheptadecanoylglycerol (15-methyl-hexadecanoyl, iso-C17) + Glycerol 3-phosphate => CMP + H+ + Phosphatidylglycerophosphate (15-methyl-hexadecanoyl, iso-C17)  (cytoplasm)
   Genes: T535_RS0104945

112. isoheptadecanoyl-Phosphatidylglycerophosphate phosphohydrolase, EC 3.1.3.27
   H2O + Phosphatidylglycerophosphate (15-methyl-hexadecanoyl, iso-C17) => Phosphatidylglycerol (15-methyl-hexadecanoyl, iso-C17) + phosphate  (cytoplasm)
   Genes: T535_RS0109915

113. isoheptadecanoyl-CDPdiacylglycerol-serine O-phosphatidyltransferase, EC 2.7.8.8
   CDP-1,2-diisoheptadecanoylglycerol (15-methyl-hexadecanoyl, iso-C17) + L-serine => CMP + H+ + Phosphatidylserine (15-methyl-hexadecanoyl, iso-C17)  (cytoplasm)
   Genes: T535_RS0103770

114. isoheptadecanoyl-phosphatidylserine decarboxylase, EC 4.1.1.65
   H+ + Phosphatidylserine (15-methyl-hexadecanoyl, iso-C17) => CO2 + Phosphatidylethanolamine (15-methyl-hexadecanoyl, iso-C17)  (cytoplasm)
   Genes: T535_RS0103775

115. glycerol-3-phosphate cytidylyltransferase, EC 2.7.7.39
   CTP + Glycerol 3-phosphate + H+ => CDPglycerol + Diphosphate  (cytoplasm)

116. Glycerol-3-Phosphate Dehydrogenase (NAD), EC 1.1.1.94
   Glycerol 3-phosphate + NAD+ <=> Dihydroxyacetone phosphate + H+ + NADH  (cytoplasm)
   Genes: T535_RS0109130

117. glycerol-3-phosphate dehydrogenase (NADP), EC 1.1.1.94
   Glycerol 3-phosphate + NADP+ => Dihydroxyacetone phosphate + H+ + NADPH  (cytoplasm)
   Genes: T535_RS0109130

118. Phosphatidylserine syntase (n-C14:0), EC 2.7.8.8
   CDP-1,2-ditetradecanoylglycerol + L-serine => CMP + H+ + phosphatidylserine (ditetradecanoyl, n-C14:0)  (cytoplasm)
   Genes: T535_RS0103770

119. Phosphatidylserine decarboxylase (n-C14:0), EC 4.1.1.65
   H+ + phosphatidylserine (ditetradecanoyl, n-C14:0) => CO2 + phosphatidylethanolamine (ditetradecanoyl, n-C14:0)  (cytoplasm)
   Genes: T535_RS0103775